Pathway: Starch and sucrose metabolism - Citrobacter sp. XT1-2-2
KEGG pathway cix00500
Organism: Citrobacter sp. XT1-2-2 (Prokaryotes > Bacteria > Enterobacteria > Citrobacter)
The steps and any description are KEGG's general ones. This genome's genes are matched to them by orthology.
Only part of this genome's gene assignments is listed here.
Class: Metabolism > Carbohydrate metabolism

Glycogen biosynthesis, glucose-1P => glycogen/starch (module M00854, complete in this genome):
(1) D-Glucose 1-phosphate => UDP-glucose. UTP + D-Glucose 1-phosphate <=> Diphosphate + UDP-glucose (R00289, EC 2.7.7.9). Catalysed by UTP--glucose-1-phosphate uridylyltransferase: galF (M4I31_08830), galU (M4I31_10540).
(2) UDP-glucose => Amylose. Reaction R00292.
(3) From the substrate of step 1: D-Glucose 1-phosphate => ADP-glucose. ATP + D-Glucose 1-phosphate <=> Diphosphate + ADP-glucose (R00948, EC 2.7.7.27). Catalysed by glucose-1-phosphate adenylyltransferase: glgC (M4I31_01550).
(4) ADP-glucose => Amylose. ADP-glucose + Amylose <=> ADP + Amylose (R02421, EC 2.4.1.21). Catalysed by starch synthase: glgA (M4I31_01555).
(5) Amylose <=> Starch (R02110, EC 2.4.1.18). Catalysed by 1,4-alpha-glucan branching enzyme: glgB (M4I31_01540).

Glycogen degradation, glycogen => glucose-6P (module M00855, complete in this genome):
(1) Starch => D-Glucose 1-phosphate. Starch + Orthophosphate <=> Amylose + D-Glucose 1-phosphate (R02111, EC 2.4.1.1). Catalysed by glycogen phosphorylase: glgP (M4I31_01560), malP (M4I31_01590), glgP (M4I31_15425); 4-alpha-glucanotransferase: malQ (M4I31_01595); glycogen debranching enzyme: glgX (M4I31_01545).
(2) D-Glucose 1-phosphate <=> D-Glucose 6-phosphate (R08639, EC 5.4.2.2). Catalysed by phosphoglucomutase: pgm (M4I31_16170).

Further reactions:
  D-Glucose 1-phosphate => CDP-glucose. CTP + D-Glucose 1-phosphate <=> Diphosphate + CDP-glucose (R00956, EC 2.7.7.33). Catalysed by glucose-1-phosphate cytidylyltransferase: rfbF (M4I31_08860).
  D-Glucose => D-Glucose 6-phosphate. ATP + D-Glucose <=> ADP + D-Glucose 6-phosphate (R00299, EC 2.7.1.2). Catalysed by glucokinase: glk (M4I31_07170).
  alpha,alpha-Trehalose => D-Glucose. alpha,alpha-Trehalose + H2O <=> 2 D-Glucose (R00010, EC 3.2.1.28). Catalysed by alpha,alpha-trehalase: M4I31_01130, M4I31_10260.
  beta-D-Glucose 1-phosphate <=> D-Glucose 6-phosphate (R11310, EC 5.4.2.6). Catalysed by beta-phosphoglucomutase: pgmB (M4I31_10940).
  D-Glucose 6-phosphate <=> D-Fructose 6-phosphate (R00771, EC 5.3.1.9). Catalysed by glucose-6-phosphate isomerase: pgi (M4I31_22145); glucose-6-phosphate isomerase, archaeal: M4I31_20040, M4I31_20045.
  UDP-glucose + D-Glucose 6-phosphate => alpha,alpha'-Trehalose 6-phosphate. UDP-glucose + alpha-D-Glucose 6-phosphate <=> UDP + alpha,alpha'-Trehalose 6-phosphate (R02737, EC 2.4.1.15). Catalysed by trehalose 6-phosphate synthase: otsA (M4I31_09675).
  alpha,alpha'-Trehalose 6-phosphate => D-Glucose + D-Glucose 6-phosphate. H2O + alpha,alpha'-Trehalose 6-phosphate <=> D-Glucose + D-Glucose 6-phosphate (R00837, EC 3.2.1.93). Catalysed by trehalose-6-phosphate hydrolase: treC (M4I31_20925).
  alpha,alpha'-Trehalose 6-phosphate => alpha,alpha-Trehalose. alpha,alpha'-Trehalose 6-phosphate + H2O <=> alpha,alpha-Trehalose + Orthophosphate (R02778, EC 3.1.3.12). Catalysed by trehalose 6-phosphate phosphatase: otsB (M4I31_09670).
  alpha,alpha-Trehalose => alpha,alpha'-Trehalose 6-phosphate. alpha,alpha-Trehalose + Protein N(pi)-phospho-L-histidine <=> alpha,alpha'-Trehalose 6-phosphate + Protein histidine (R02780, EC 2.7.1.201). Catalysed by sugar PTS system EIIA component: crr (M4I31_07025); trehalose PTS system EIIBC or EIIBCA component: treB (M4I31_20920).
  Cellobiose => D-Glucose. Cellobiose + H2O <=> 2 D-Glucose (R00306, EC 3.2.1.21). Catalysed by beta-glucosidase: bglX (M4I31_08350).
  Cellobiose => 6-Phospho-beta-D-glucosyl-(1,4)-D-glucose. Protein N(pi)-phospho-L-histidine + Cellobiose <=> Protein histidine + 6-Phospho-beta-D-glucosyl-(1,4)-D-glucose (R11172, EC 2.7.1.205). Catalysed by cellobiose PTS system EIIA component: chbA (M4I31_13305), M4I31_22420; cellobiose PTS system EIIB component: chbB (M4I31_13315), M4I31_22415.
  6-Phospho-beta-D-glucosyl-(1,4)-D-glucose => D-Glucose 6-phosphate + D-Glucose. 6-Phospho-beta-D-glucosyl-(1,4)-D-glucose + H2O <=> D-Glucose + D-Glucose 6-phosphate (R00839, EC 3.2.1.86). Catalysed by 6-phospho-beta-glucosidase: M4I31_13295; 6-phospho-beta-glucosidase: M4I31_00215, bglA (M4I31_04135), M4I31_05230, M4I31_06685.
  Cellodextrin => Cellobiose + D-Glucose. Cellodextrin + (n-2) H2O <=> (n-2) D-Glucose + Cellobiose (R02887, EC 3.2.1.21). Catalysed by beta-glucosidase: bglX.
  Starch <=> Dextrin + Maltose (R02112, EC 3.2.1.1). Catalysed by alpha-amylase: malS (M4I31_00860), amyA (M4I31_09475).
  Maltose => D-Glucose. Maltose + H2O <=> 2 D-Glucose (R00028, EC 3.2.1.20). Catalysed by alpha-glucosidase: malZ (M4I31_17950).
  Maltose => Maltose 6'-phosphate. Protein N(pi)-phospho-L-histidine + Maltose <=> Protein histidine + Maltose 6'-phosphate (R04111, EC 2.7.1.208). Catalysed by sugar PTS system EIIA component: crr; maltose/glucose PTS system EIICB component: M4I31_04805, malX (M4I31_12260).
  Maltose => D-Glucose + Amylose. Amylose + n D-Glucose <=> n Maltose (R05196, EC 2.4.1.25). Catalysed by 4-alpha-glucanotransferase: malQ.
  Maltodextrin => Maltose. Maltodextrin + H2O <=> Maltose (R11262, EC 3.2.1.1). Catalysed by alpha-amylase: malS, amyA.
  Sucrose => D-Glucose + D-Fructose. Sucrose + H2O <=> D-Fructose + D-Glucose (R00801, EC 3.2.1.20). Catalysed by alpha-glucosidase: malZ.
  D-Fructose => D-Fructose 6-phosphate. ATP + D-Fructose <=> ADP + D-Fructose 6-phosphate (R00760, EC 2.7.1.4). Catalysed by fructokinase: mak (M4I31_17990), M4I31_23385.
  Sucrose => Sucrose 6-phosphate. Sucrose + Protein N(pi)-phospho-L-histidine <=> Sucrose 6-phosphate + Protein histidine (R00811, EC 2.7.1.211). Catalysed by sucrose PTS system EIIBCA or EIIBC component: M4I31_06330.
  beta-D-Glucoside => D-Glucose. beta-D-Glucoside + H2O <=> D-Glucose + ROH (R03527, EC 3.2.1.21). Catalysed by beta-glucosidase: bglX.

Modules complete in this genome:
  Glycogen degradation, glycogen => glucose-6P (M00855)
  Glycogen biosynthesis, glucose-1P => glycogen/starch (M00854)
